kegg_model (ArnaudBelcour/kegg2bipartitegraph): Reactions with no subsystem (part 13 of 20)
Organism: an organism or community that the file does not name
4237 reactions and 851 genes.

- beta-D-GlcNAc-(1->4)-Mur2Ac(oyl-L-Ala-gamma-D-O-P-Glu-L-Lys-D-Ala-D-Ala)-diphospho-ditrans,octacis-undecaprenol + Ammonia => Undecaprenyl-diphospho-N-acetylmuramoyl-(N-acetylglucosamine)-L-alanyl-D-isoglutaminyl-L-lysyl-D-alanyl-D-alanine + Orthophosphate in the cytosol. R12331, no gene assigned.
- Phaseollidin hydrate => Phaseollidin + H2O in the cytosol. phaseollidin-hydrate hydro-lyase;, no gene assigned.
- Dihydrosanguinarine + NADP+ => Sanguinarine + NADPH + H+ in the cytosol. dihydrosanguinarine:NADP+ oxidoreductase, no gene assigned.
- Propylene + NADH + H+ + Oxygen => 1,2-Epoxypropane + NAD+ + H2O in the cytosol. alkene,NADH:oxygen oxidoreductase, no gene assigned.
- trans,trans-Farnesyl diphosphate => (1R,4R,5S)-(-)-Guaia-6,10(14)-diene + Diphosphate in the cytosol. (2E,6E)-farnesyl-diphosphate diphosphate-lyase [cyclizing, (1R,4R,5S)-(-)-guaia-6,10(14)-diene-forming], no gene assigned.
- (3R)-3-Hydroxyacyl-CoA + NADP+ => 3-Oxoacyl-CoA + NADPH + H+ in the cytosol. (3R)-3-hydroxyacyl-CoA:NADP+ oxidoreductase, encoded by K00023.
- alpha-Carotene => Lutein in the cytosol. rxn07176, no gene assigned.
- Lutein => meso-Zeaxanthin in the cytosol. lutein Delta4-Delta5-isomerase, no gene assigned.
- trans-1,2-Dihydrobenzene-1,2-diol + NADP+ => Catechol + NADPH + H+ in the cytosol. trans-1,2-dihydrobenzene-1,2-diol:NADP+ oxidoreductase, no gene assigned.
- N-(2-Phenylethyl)-acetamide + H2O => Phenethylamine + Acetate in the cytosol. (S)-N-acetylphenylethylamine:H2O hydrolase, no gene assigned.
- N-Acyl-D-amino acid + H2O => Carboxylate + D-Amino acid in the cytosol. N-acyl-D-amino acid amidohydrolase, encoded by K06015.
- 2 4-Sulfanylbutanoate + NAD+ => 4,4'-Disulfanediyldibutanoate + NADH + H+ in the cytosol. 4-sulfanylbutanoate:NAD+ oxidoreductase, no gene assigned.
- 2 Raffinose => Lychnose + Sucrose in the cytosol. raffinose:raffinose 1F-alpha-D-galactosyltransferase, no gene assigned.
- Sucrose + 1,3-alpha-D-Glucan => D-Fructose + 1,3-alpha-D-Glucan in the cytosol. sucrose:(1->3)-alpha-D-glucan 3-alpha-D-glucosyltransferase, no gene assigned.
- UDP-glucose + 1,3-alpha-D-Glucan => UDP + 1,3-alpha-D-Glucan in the cytosol. UDPglucose:alpha-D-(1,3)-glucan 3-alpha-D-glucosyltransferase, no gene assigned.
- 1,3-alpha-D-Glucan + Orthophosphate => Nigerose + beta-D-Glucose 1-phosphate in the cytosol. 1,3-alpha-D-glucan:phosphate beta-D-glucosyltransferase, no gene assigned.
- Nigerose + Orthophosphate => D-Glucose + beta-D-Glucose 1-phosphate in the cytosol. 3-O-alpha-D-glucopyranosyl-D-glucopyranose:phosphate beta-D-glucosyltransferase, encoded by K18783.
- Sucrose + H2O => beta-D-Fructose + alpha-D-Glucose in the cytosol. sucrose alpha-glucohydrolase, encoded by K01187 or K01193 or K01203 or K12047 or K12316 or K12317 or K15922.
- Sucrose + Dextran => D-Fructose + (1->6)-alpha-D-Glucan containing a (1->3)-alpha-D-glucose branch in the cytosol. sucrose:(1->6)-alpha-D-glucan 3-alpha-D-[(1->3)-alpha-D-glucosyl]-transferase, no gene assigned.
- Sucrose + Dextran => D-Fructose + (1->6)-alpha-D-Glucan containing a (1->2)-alpha-D-glucose branch in the cytosol. sucrose:(1->6)-alpha-D-glucan 2-alpha-D-glucosyl-transferase, no gene assigned.
- Sucrose => Palatinose in the cytosol. sucrose glucosylmutase, no gene assigned.
- Palatinose + H2O => alpha-D-Glucose + D-Fructose in the cytosol. palatinose alpha-1,6-glucohydrolase, no gene assigned.
- ADP + Sucrose => ADP-glucose + D-Fructose in the cytosol. ADP-glucose:D-fructose 2-alpha-D-glucosyltransferase, no gene assigned.
- 2 Sucrose => D-Glucose + 1F-beta-D-Fructosylsucrose in the cytosol. sucrose:sucrose 1'-beta-D-fructosyltransferase;, no gene assigned.
- N4-(Acetyl-beta-D-glucosaminyl)asparagine + H2O => N-Acetyl-D-glucosamine + L-Asparagine in the cytosol. 1-beta-aspartyl-N-acetyl-D-glucosaminylamine L-asparaginohydrolase, no gene assigned.
- UDP-glucose + N6-Alkylaminopurine => UDP + N6-Alkylaminopurine-9-beta-D-glucoside in the cytosol. UDP-glucose:N6-alkylaminopurine 9-glucosyltransferase, no gene assigned.
- 2 Eriodictyol chalcone + Oxygen => 2 Aureusidin + 2 H2O in the cytosol. 2',3,4,4',6'-pentahydroxychalcone:oxygen oxidoreductase, no gene assigned.
- UDP-N-acetyl-alpha-D-glucosamine + N-Acetyl-beta-D-glucosaminyl-1,2-alpha-D-mannosyl-1,3-(R1)-beta-D-mannosyl-R2 => UDP + N-Acetyl-beta-D-glucosaminyl-1,4-(N-acetyl-beta-D-glucosaminyl-1,2)-alpha-D-mannosyl-1,3-beta-D-mannosyl-R in the cytosol. UDP-N-acetyl-D-glucosamine:3-[2-(N-acetyl-beta-D-glucosaminyl)-alpha-D-mannosyl]-glycoprotein 4-beta-N-acetyl-D-glucosaminyltransferase, no gene assigned.
- ATP + H2O => ITP + Ammonia in the cytosol. ATP aminohydrolase, no gene assigned.
- ITP + D-Hexose => IDP + D-Hexose 6-phosphate in the cytosol. ITP:D-hexose 6-phosphotransferase, no gene assigned.
- ITP + Itaconate + CoA => IDP + Orthophosphate + Itaconyl-CoA in the cytosol. itaconate:CoA ligase (IDP-forming), no gene assigned.
- 3-(ADP)-2-phosphoglycerate + H2O => 3-(ADP)-glycerate + Orthophosphate in the cytosol. 3-(ADP)-2-phosphoglycerate phosphohydrolase, no gene assigned.
- Meromycolyl-[acyl-carrier protein] + NAD+ => trans-Delta2-Meromycolyl-[acyl-carrier protein] + NADH + H+ in the cytosol. meromycolyl-[acyl-carrier protein]:NAD+ oxidoreductase, encoded by K11611.
- D-Iditol + NAD+ => D-Sorbose + NADH + H+ in the cytosol. D-iditol:NAD+ 2-oxidoreductase, no gene assigned.
- NADP+ => 2'-Phospho-cyclic ADP-ribose + Nicotinamide + H+ in the cytosol. NADP+ nicotinamide-lyase (2'-phospho-cyclic-ADP-ribose-forming), encoded by K01242 or K18152.
- Mannitol + Oxygen => D-Mannose + Hydrogen peroxide in the cytosol. mannitol:oxygen oxidoreductase (cyclizing), no gene assigned.
- Fructoselysine => Psicoselysine in the cytosol. fructoselysine 3-epimerase, encoded by K10709.
- 5'-Acylphosphoadenosine + H2O => AMP + Carboxylate in the cytosol. 5'-acylphosphoadenosine acylhydrolase, no gene assigned.
- N-D-Ribosylpurine + Orthophosphate => Purine + alpha-D-Ribose 1-phosphate in the cytosol. purine-nucleoside:phosphate ribosyltransferase, encoded by K03783 or K03784.
- UDP-N-acetyl-alpha-D-glucosamine + Estradiol-17alpha 3-D-glucuronoside => UDP + 17alpha-(N-Acetyl-D-glucosaminyl)-estradiol 3-D-glucuronoside in the cytosol. UDP-N-acetyl-D-glucosamine:estradiol-17alpha-3-D-glucuronoside 17alpha-N-acetylglucosaminyltransferase, no gene assigned.
- CMP-N-acetylneuraminate + (Gal)2 (GlcNAc)4 (Man)3 (Neu5Ac)1 => CMP + (Gal)2 (GlcNAc)4 (Man)3 (Neu5Ac)2 in the cytosol. R05905, no gene assigned.
- UDP-N-acetyl-D-galactosamine + (GlcNAc)4 (Man)3 => UDP + (GalNAc)1 (GlcNAc)4 (Man)3 in the cytosol. R07610, encoded by K09656 or K09657.
- UDP-N-acetyl-D-galactosamine + (GalNAc)1 (GlcNAc)4 (Man)3 => UDP + (GalNAc)2 (GlcNAc)4 (Man)3 in the cytosol. R07611, encoded by K09656 or K09657.
- Guanidinoacetate + H2O => Glycine + Urea in the cytosol. guanidinoacetate amidohydrolase, no gene assigned.
- Protein Nomega-(1-hydroxy-2-oxopropyl)-L-arginine + H2O => Protein-L-arginine + Lactate in the cytosol. protein-Nomega-(1-hydroxy-2-oxopropyl)-L-arginine hydrolase, no gene assigned.
- Protein-L-arginine + H2O => Protein L-citrulline + Ammonia in the cytosol. protein arginine iminohydrolase, no gene assigned.
- ATP + Protein-L-arginine => ADP + Protein N(omega)-phospho-L-arginine in the cytosol. ATP:[protein]-L-arginine N(omega)-phosphotransferase, encoded by K19405.
- Protein N(omega)-phospho-L-arginine + H2O => Protein-L-arginine + Orthophosphate in the cytosol. [protein]-N(omega)-phospho-L-arginine phosphohydrolase, no gene assigned.
- S-Adenosyl-L-methionine + Protein-L-arginine => S-Adenosyl-L-homocysteine + Protein N5-methyl-L-arginine in the cytosol. S-adenosyl-L-methionine:[protein]-L-arginine N-methyltransferase ([protein]-N5-methyl-L-arginine-forming), encoded by K18477.
- NAD+ + Protein-L-arginine => Nicotinamide + Protein-omega-N-(ADP-D-ribosyl)-L-arginine in the cytosol. NAD+:protein-L-arginine ADP-D-ribosyltransferase, no gene assigned.
- Protein-omega-N-(ADP-D-ribosyl)-L-arginine + H2O => ADP-ribose + Protein-L-arginine in the cytosol. protein-omega-N-(ADP-D-ribosyl)-L-arginine ADP-ribosylhydrolase, no gene assigned.
- L-Alanyl-gamma-D-glutamyl-L-lysine + H2O => L-Alanyl-D-glutamate + L-Lysine in the cytosol. R11190, no gene assigned.
- L-Alanyl-D-glutamate => L-Alanyl-L-glutamate in the cytosol. L-alanyl-D-glutamate epimerase, encoded by K19802.
- ATP + Octadecanoic acid => Diphosphate + (Stearoyl)adenylate in the cytosol. palmitate:holo-[(hydroxy)phthioceranic acid synthase] ligase, no gene assigned.
- (Stearoyl)adenylate + Peptidyl-carrier protein => AMP + Stearoyl-[(hydroxy)phthioceranic acid synthase] in the cytosol. palmitate:holo-[(hydroxy)phthioceranic acid synthase] ligase, no gene assigned.
- 3-Oxo-5beta-steroid + NADP+ => 3-Oxo-Delta4-steroid + NADPH + H+ in the cytosol. 3-oxo-5beta-steroid:NADP+ 4,5-oxidoreductase, no gene assigned.
- Alditol + NAD+ => Aldose + NADH + H+ in the cytosol. alditol:NAD+ 1-oxidoreductase, no gene assigned.
- GDP-D-mannose + (GlcNAc)2 (Man)9 (Asn)1 => GDP + (GlcNAc)2 (Man)8 (Asn)1 in the cytosol. GDP-mannose:N-linked oligosaccharide alpha-1,6-D-mannosyltransferase, no gene assigned.
- 2-Dehydro-3-deoxy-D-xylonate + NAD+ => 5-Hydroxy-2,4-dioxopentanoate + NADH in the cytosol. rxn06670, no gene assigned.
- Phosphatidylcholine + 2 H2O => sn-Glycero-3-phosphocholine + 2 Fatty acid in the cytosol. phosphatidylcholine acylhydrolase, no gene assigned.
- 2 DHKred-OH => Actinorhodin in the cytosol. rxn04529, no gene assigned.
- 2-(Glutathion-S-yl)-2-methylbut-3-en-1-ol => (3R)-3,4-Epoxy-3-methylbut-1-ene + Glutathione in the cytosol. 2-(glutathion-S-yl)-2-methylbut-3-en-1-ol lyase [(3R)-3,4-epoxy-3-methylbut-1-ene-forming], no gene assigned.
- GDP-glucose + H2O => GDP + D-Glucose in the cytosol. GDP-glucose glucohydrolase, no gene assigned.
- 2,6-Dichloro-p-benzoquinone + H2O => 2-Chloro-6-hydroxy-1,4-benzoquinone + Cl- in the cytosol. R13142, no gene assigned.
- (R)-Mevalonate + NAD+ => Mevaldate + NADH + H+ in the cytosol. (R)-mevalonate:NAD+ oxidoreductase, no gene assigned.
- 2 ATP + 2 N1-Hydroxy-N1-succinylcadaverine => 2 AMP + 2 Diphosphate + Bisucaberin in the cytosol. N1-hydroxy-N1-succinylcadaverine:N1-hydroxy-N1-succinylcadaverine ligase, encoded by K28685.
- 2 ATP + D-myo-Inositol 1,4,5-trisphosphate => 2 ADP + 1D-myo-Inositol 1,3,4,5,6-pentakisphosphate in the cytosol. ATP:1D-myo-inositol-1,4,5-trisphosphate 3,6-phosphotransferase, encoded by K00915.
- Thiamine + 2 Oxygen + H2O => Thiamine acetic acid + 2 Hydrogen peroxide in the cytosol. thiamin:oxygen 5-oxidoreductase, no gene assigned.
- Bis-D-fructose 2',1:2,1'-dianhydride + H2O => Inulobiose in the cytosol. Bis-D-fructose-2',1:2,1'-dianhydride fructohydrolase, no gene assigned.
- ATP + Tropomyosin => ADP + O-Phosphotropomyosin in the cytosol. ATP:tropomyosin O-phosphotransferase, no gene assigned.
- RCH2NHR' + H2O + Oxygen => Aldehyde + R'NH2 + Hydrogen peroxide in the cytosol. RCH2NHR':oxygen oxidoreductase (deaminating), encoded by K00274.
- 2 Reduced [2Fe-2S] ferredoxin + NADP+ + H+ => 2 Oxidized [2Fe-2S] ferredoxin + NADPH in the cytosol. [2Fe-2S]-ferredoxin:NADP+ oxidoreductase, no gene assigned.
- Urethane + H2O => Ethanol + CO2 + Ammonia in the cytosol. urethane amidohydrolase (decarboxylating), no gene assigned.
- (Rib-ol)1 (*)2 (P)1 + UDP-N-acetyl-D-glucosamine => (GlcNAc)1 (Rib-ol)1 (*)2 (P)1 + UDP in the cytosol. R12316, encoded by K22708.
- 6-Tuliposide B => Tulipalin B + D-Glucose in the cytosol. 6-tuliposide-B D-glucose-lyase (tulipalin-B-forming), no gene assigned.
- Secondary alcohol + NADP+ => Ketone + NADPH + H+ in the cytosol. secondary alcohol:NADP+ oxidoreductase, no gene assigned.
- 17alpha-Hydroxyprogesterone + NADPH + H+ + Oxygen => Androstenedione + Acetate + NADP+ + H2O in the cytosol. rxn11740, no gene assigned.
- UDP-N-acetyl-alpha-D-glucosamine + NAD+ => UDP-2-acetamido-3-dehydro-2-deoxy-alpha-D-glucopyranose + NADH + H+ in the cytosol. UDP-N-acetyl-alpha-D-glucosamine:NAD+ 3-oxidoreductase, no gene assigned.
- Albendazole + Oxygen + NADPH + H+ => Albendazole S-oxide + NADP+ + H2O in the cytosol. albendazole,NADPH:oxygen oxidoreductase (sulfoxide-forming), no gene assigned.
- D-Mannitol 1-phosphate + NAD+ => beta-D-Fructose 6-phosphate + NADH + H+ in the cytosol. D-mannitol-1-phosphate:NAD+ 5-oxidoreductase, encoded by K00009.
- trans,trans-Farnesyl diphosphate => Zingiberene + Diphosphate in the cytosol. (2E,6E)-farnesyl-diphosphate diphosphate-lyase (zingiberene-forming), no gene assigned.
- N-Acyl-L-homoserine lactone + H2O => L-Homoserine lactone + Carboxylate in the cytosol. N-acyl-L-homoserine-lactone amidohydrolase, no gene assigned.
- 8-Oxo-GTP + H2O => 8-Oxo-GDP + Orthophosphate in the cytosol. 8-oxo-GTP diphosphohydrolase, no gene assigned.
- 8-Oxo-GDP + H2O => 8-Oxo-GMP + Orthophosphate in the cytosol. 8-oxo-GDP phosphohydrolase, no gene assigned.
- beta-D-Mannosylphosphodecaprenol + 1,6-alpha-D-Mannosyloligosaccharide => Decaprenol phosphate + 1,6-alpha-D-Mannosyl-1,6-alpha-D-mannosyloligosaccharide in the cytosol. rxn07019, no gene assigned.
- Decaprenol phosphate + 5-Phospho-alpha-D-ribose 1-diphosphate => trans,octacis-Decaprenylphospho-beta-D-ribofuranose 5-phosphate + Diphosphate in the cytosol. trans,octacis-decaprenylphospho-beta-D-ribofuranose 5-phosphate:diphosphate phospho-alpha-D-ribosyltransferase, encoded by K14136.
- trans,octacis-Decaprenylphospho-beta-D-ribofuranose 5-phosphate + H2O => trans,octacis-Decaprenylphospho-beta-D-ribofuranose + Orthophosphate in the cytosol. trans,octacis-decaprenylphospho-beta-D-ribofuranose 5-phosphate phosphohydrolase, no gene assigned.
- trans,octacis-Decaprenylphospho-beta-D-ribofuranose + FAD => trans,octacis-Decaprenylphospho-beta-D-erythro-pentofuranosid-2-ulose + FADH2 in the cytosol. trans,octacis-decaprenylphospho-beta-D-ribofuranose:FAD 2-oxidoreductase, no gene assigned.
- UDP-N-acetyl-alpha-D-glucosamine + Decaprenol phosphate => UMP + N-Acetyl-alpha-D-glucosaminyl-diphospho-trans,octacis-decaprenol in the cytosol. UDP-N-acetyl-alpha-D-glucosamine:trans,octacis-decaprenyl-phosphate N-acetylglucosaminephosphotransferase, encoded by K02851.
- dTDP-L-rhamnose + N-Acetyl-alpha-D-glucosaminyl-diphospho-trans,octacis-decaprenol => dTDP + alpha-L-Rhamnopyranosyl-(1->3)-N-acetyl-alpha-D-glucosaminyl-diphospho-trans,octacis-decaprenol in the cytosol. dTDP-6-deoxy-beta-L-mannose:N-acetyl-alpha-D-glucosaminyl-diphospho-trans,octacis-decaprenol 3-alpha-L-rhamnosyltransferase, encoded by K16870.
- 7alpha-Hydroxycholesterol + NADP+ => 7alpha-Hydroxycholest-4-en-3-one + NADPH + H+ in the cytosol. cholest-5-ene-3beta,7alpha-diol:NAD+ 3-oxidoreductase, no gene assigned.
- ATP + Ammonia => ADP + Phosphoramidate in the cytosol. ATP:ammonia phosphotransferase, no gene assigned.
- Phosphoramidate + D-Hexose => Ammonia + alpha-D-Hexose 1-phosphate in the cytosol. phosphoramidate:hexose 1-phosphotransferase, no gene assigned.
- alpha-D-Hexose 1-phosphate => alpha-D-Hexose 6-phosphate in the cytosol. alpha-D-hexose 1-phosphate 1,6-phosphomutase, no gene assigned.
- GTP + alpha-D-Hexose 1-phosphate => Diphosphate + GDPhexose in the cytosol. GTP:alpha-D-hexose-1-phosphate gluanylyltransferase, no gene assigned.
- Protein dithiol + NAD+ => Protein disulfide + NADH + H+ in the cytosol. protein-dithiol:NAD+ oxidoreductase;, no gene assigned.
- Pyrimidine nucleoside + H2O => Pyrimidine + D-Ribose + H+ in the cytosol. pyrimidine-nucleoside ribohydrolase, no gene assigned.
- D-Ribose => D-Ribulose in the cytosol. D-ribose aldose-ketose-isomerase, no gene assigned.
- D-Ribose + NADP+ + H2O => D-Ribonate + NADPH + H+ in the cytosol. D-ribose:NADP+ 1-oxidoreductase, no gene assigned.
- Isolithocholate + NADP+ => 3-Oxo-5beta-cholanate + NADPH + H+ in the cytosol. isolithocholate:NADP+ 3-oxidoreductase, no gene assigned.
- N-(Sulfonatooxy)prop-2-enimidothioate => Prop-2-enylthiocyanate + Sulfate in the cytosol. N-(sulfonatooxy)prop-2-enimidothioate sulfate-lyase (prop2-enylthiocyanate-forming), no gene assigned.
- Dolichyl phosphate D-mannose + Peptide tryptophan => Dolichyl phosphate + 2-C-(Alpha-D-mannosyl)-L-tryptophyl-[protein] in the cytosol. dolichyl beta-D-mannosyl-phosphate:L-tryptophyl-[protein] 2-C-D-mannosyltransferase (configuration-inverting), no gene assigned.
- 8-Oxo-dGTP + H2O => 8-Oxo-dGMP + Diphosphate in the cytosol. 8-oxo-dGTP diphosphohydrolase, no gene assigned.
- DDT => TDE + Cl- in the cytosol. rxn03773, no gene assigned.
- TDE => 1-Chloro-2,2-bis(4'-chlorophenyl)ethylene + Hydrochloric acid in the cytosol. 1,1-dichloro-2,2-bis(4'-chlorophenyl)ethane chloride-lyase, no gene assigned.
- Monoamide of dicarboxylate + H2O => Dicarboxylate + Ammonia in the cytosol. monoamide of a dicarboxylic acid amidohydrolase, no gene assigned.
- Geranyl diphosphate + Esculetin => Diphosphate + 8-Geranylesculetin in the cytosol. geranyl-diphosphate:esculetin 8-geranyltransferase, encoded by K21587.
- (11R)-Dihydroartemisinic aldehyde + NADP+ => Artemisinic aldehyde + NADPH + H+ in the cytosol. (11R)-dihydroartemisinic-aldehyde:NADP+ Delta11(13)-oxidoreductase, no gene assigned.
- Mycinamicin IV + NADPH + Oxygen + H+ => Mycinamicin I + NADP+ + H2O in the cytosol. mycinamicin-IV,NADPH:oxygen oxidoreductase (12,13-epoxidizing), no gene assigned.
- trans,trans-Farnesyl diphosphate => (-)-alpha-Gurjunene + Diphosphate in the cytosol. (2E,6E)-farnesyl-diphosphate diphosphate-lyase [(-)-alpha-gurjunene-forming], no gene assigned.
- UDP-glucose + Poly(ribitol phosphate) => UDP + beta-D-Glucosylpoly(ribitol phosphate) in the cytosol. UDPglucose:poly(ribitol-phosphate) beta-D-glucosyltransferase, encoded by K22709.
- D-Apiitol + NAD+ => D-Apiose + NADH + H+ in the cytosol. D-apiitol:NAD+ 1-oxidoreductase, no gene assigned.
- D-Apiose => Apulose in the cytosol. D-apiose isomerase, no gene assigned.
- ATP + Apulose => ADP + Apulose 4-phosphate in the cytosol. ATP:apulose 4-phosphotransferase, no gene assigned.
- ATP + (S)-4,5-Dihydroxypentane-2,3-dione => ADP + (4S)-4-Hydroxy-5-phosphooxypentane-2,3-dione in the cytosol. ATP:(S)-4,5-dihydroxypentane-2,3-dione 5-phosphotransferase, encoded by K11216.
- (4S)-4-Hydroxy-5-phosphooxypentane-2,3-dione => 3-Hydroxy-5-phosphooxypentane-2,4-dione in the cytosol. (4S)-4-hydroxy-5-phosphooxypentane-2,3-dione aldose-ketose-isomerase, encoded by K11530.
- Bacterioruberin => Bisanhydrobacterioruberin + 2 H2O in the cytosol. bacterioruberin hydro-lyase (bisanhydrobacterioruberin-forming), no gene assigned.
- R-S-Cysteinylglycine + H2O => L-Cysteine-S-conjugate + Glycine in the cytosol. cysteinylglycine-S-conjugate dipeptide hydrolase, no gene assigned.
- L-Cysteine-S-conjugate + H2O => Thiol + Ammonia + Pyruvate in the cytosol. L-cysteine-S-conjugate thiol-lyase (deaminating; 2-aminoprop-2-enoate-forming), encoded by K00816 or K01760 or K14155.
- 3'-Phosphoadenylyl sulfate + Thiol => Adenosine 3',5'-bisphosphate + S-Alkyl thiosulfate in the cytosol. 3'-phosphoadenylylsulfate:thiol S-sulfotransferase, no gene assigned.
- Thiol + S-Adenosyl-L-methionine => Methyl thioether + S-Adenosyl-L-homocysteine in the cytosol. S-adenosyl-L-methionine:thiol S-methyltransferase, no gene assigned.
- [Sulfatase]-L-cysteine + Oxygen + 2 Thiol => [Sulfatase]-3-oxo-L-alanine + Hydrogen sulfide + Oxidized thiol-containing reductant + H2O in the cytosol. [sulfatase]-L-cysteine:oxygen oxidoreductase (3-oxo-L-alanine-forming), no gene assigned.
- L-Cysteine-S-conjugate + H2O => Aryl thiol + Ammonia + Pyruvate in the cytosol. L-cysteine-S-conjugate aryl-thiol-lyase (deaminating; pyruvate-forming), no gene assigned.
- (3R)-3-Hydroxyacyl-CoA => cis-2,3-Dehydroacyl-CoA + H2O in the cytosol. (3R)-3-hydroxyacyl-CoA hydro-lyase, no gene assigned.
- N-Acetyl-alpha-neuraminate => N-Acetyl-beta-neuraminate in the cytosol. N-acetyl-alpha-neuraminate 2-epimerase, encoded by K17948.
- L-Glucitol + NAD+ => L-Fructose + NADH + H+ in the cytosol. L-glucitol:NAD+ 2-oxidoreductase, no gene assigned.
- 5-(4-Acetoxybut-1-ynyl)-2,2'-bithiophene + H2O => 5-(4-Hydroxybut-1-ynyl)-2,2'-bithiophene + Acetate in the cytosol. 5-(4-acetoxybut-1-ynyl)-2,2'-bithiophene O-acetylhydrolase, no gene assigned.
- ATP + Erythritol => ADP + D-Erythritol 1-phosphate in the cytosol. ATP:erythritol 1-phosphotransferase, encoded by K00862.
- D-Erythritol 1-phosphate + NADP+ => D-Erythrulose 1-phosphate + NADPH + H+ in the cytosol. D-erythritol-1-phosphate 2-oxidoreductase, no gene assigned.
- D-Erythrulose 1-phosphate => Erythrulose 1-phosphate in the cytosol. D-erythrulose-1-phosphate 3-epimerase, no gene assigned.
- Erythrulose 1-phosphate => D-Erythrulose 4-phosphate in the cytosol. L-erythrulose-1-phosphate isomerase, encoded by K21910.
- Erythrulose 1-phosphate => Glycerone phosphate + Formaldehyde in the cytosol. erythrulose-1-phosphate formaldehyde-lyase (glycerone-phosphate-forming), no gene assigned.
- UDP-D-galactose + (Gal)1 (GalNAc)1 (GlcNAc)1 (Ser/Thr)1 => UDP + (Gal)2 (GalNAc)1 (GlcNAc)1 (Ser/Thr)1 in the cytosol. R07617, encoded by K07966 or K07969 or K09905.
- O-Acetyl-L-serine + Hydrogen selenide => L-Selenocysteine + Acetate in the cytosol. O3-acetyl-L-serine acetate-lyase (adding hydrogen sulfide), encoded by K01738 or K10150 or K13034.
- trans,trans-Farnesyl diphosphate + H2O => (2Z,6E)-Hedycaryol + Diphosphate in the cytosol. (2E,6E)-farnesyl-diphosphate diphosphate-lyase [cyclizing, (2Z,6E)-hedycaryol-forming], no gene assigned.
- 2-Butyne-1,4-diol + NAD+ => 4-Hydroxy-2-butynal + NADH + H+ in the cytosol. 2-butyne-1,4-diol:NAD+ 1-oxidoreductase, no gene assigned.
- (S)-Benzoin + NADP+ => Benzil + NADPH + H+ in the cytosol. (S)-benzoin:NADP+ oxidoreductase, no gene assigned.
- Taxifolin + Oxygen + NADH + H+ => 2,3-Dihydrogossypetin + NAD+ + H2O in the cytosol. taxifolin,NADH:oxygen oxidoreductase (8-hydroxylating), no gene assigned.
- Blasticidin S + H2O => Deaminohydroxyblasticidin S + Ammonia in the cytosol. blasticidin-S aminohydrolase, no gene assigned.
- ATP + beta-L-Fucopyranose => ADP + L-Fucose 1-phosphate in the cytosol. ATP:beta-L-fucose 1-phosphotransferase, encoded by K05305 or K25314 or K25315.
- UDP-N-acetyl-D-glucosamine + UDP-D-glucuronate => Hyaluronic acid + UDP in the cytosol. R05327, no gene assigned.
- Hyaluronic acid => Hyaluronan-derived disaccharide in the cytosol. R06242, no gene assigned.
- N-Substituted aminoacyl-tRNA + H2O => N-Substituted amino acid + tRNA in the cytosol. aminoacyl-tRNA aminoacylhydrolase, no gene assigned.
- tRNA + Orthophosphate => tRNA + NDP in the cytosol. tRNA:phosphate nucleotidyltransferase, no gene assigned.
- 1-Alkyl-2-arachidonyl-sn-glycero-3-phosphocholine + 1-Alkyl-2-lyso-sn-glycero-3-phosphoethanolamine => 1-Alkyl-2-arachidonyl-sn-glycero-3-phosphoethanolamine + 1-Organyl-2-lyso-sn-glycero-3-phosphocholine in the cytosol. 1-organyl-2-arachidonyl-sn-glycero-3-phosphocholine:1-organyl-2-lyso-sn-glycero-3-phosphoethanolamine arachidonoyltransferase (CoA-independent), no gene assigned.
- Protein glutamine + H2O => Protein glutamate + Ammonia in the cytosol. protein glutamine amidohydrolase, no gene assigned.
- S-Adenosyl-L-methionine + Protein glutamate => S-Adenosyl-L-homocysteine + Protein glutamate methyl ester in the cytosol. S-adenosyl-L-methionine:protein-L-glutamate O-methyltransferase, no gene assigned.
- Protein glutamate methyl ester + H2O => Protein glutamate + Methanol in the cytosol. protein-L-glutamate-O4-methyl-ester acylhydrolase, no gene assigned.
- 2-(4'-Chlorophenyl)-3,3-dichloropropenoate => 4-Chloroacetophenone in the cytosol. rxn03777, no gene assigned.
- 4-Chloroacetophenone => 4-Chlorobenzaldehyde + CO2 in the cytosol. rxn03647, no gene assigned.
- Validamine 7-phosphate + NDP-1-epi-valienol => Validoxylamine A 7'-phosphate + NDP in the cytosol. R11239, encoded by K20436.
- UDP-D-xylose => Pentosan + UDP in the cytosol. rxn11558, no gene assigned.
- 5beta-Cholestan-3-one + NADP+ => Cholest-4-en-3-one + NADPH + H+ in the cytosol. 5beta-cholestan-3-one:NADP+ 4,5-oxidoreductase, no gene assigned.
- Ketosteroid + NADPH + H+ + Oxygen => Steroid lactone + NADP+ + H2O in the cytosol. ketosteroid,NADPH:oxygen oxidoreductase (20-hydroxylating, side-chain cleaving/17-hydroxylating, lactonizing), no gene assigned.
- Hydroxymalonate + NAD+ => Oxomalonate + NADH + H+ in the cytosol. hydroxymalonate:NAD+ oxidoreductase, no gene assigned.
- Guanylurea + H2O => Guanidine + Carbamate in the cytosol. R13627, encoded by K28690.
- Diphosphate + H2O => 2 Orthophosphate in the cytosol. diphosphate phosphohydrolase;, no gene assigned.
- trans,trans-Farnesyl diphosphate => Selina-4(15),7(11)-diene + Diphosphate in the cytosol. (2E,6E)-farnesyl-diphosphate diphosphate-lyase (cyclizing, selina-4(15),7(11)-diene-forming), no gene assigned.
- Dinucleotide + H2O => 2 Mononucleotide in the cytosol. dinucleotide nucleotidohydrolase, encoded by K01513.
- (Man)1 (*)2 + H2O => D-Mannose + (Man)1 (*)2 in the cytosol. R06151, no gene assigned.
- (Man)1 (*)2 + H2O => D-Mannose + (Man)1 (*)2 in the cytosol. (1->2)-(1->3)-alpha-D-mannan mannohydrolase;, no gene assigned.
- ATP + Lombricine => ADP + N-Phospholombricine in the cytosol. rxn04785, no gene assigned.
- beta-Alanopine + NAD+ + H2O => beta-Alanine + Pyruvate + NADH + H+ in the cytosol. N-(D-1-carboxyethyl)-beta-alanine:NAD+ oxidoreductase (beta-alanine-forming), no gene assigned.
- beta-Alanine => Quinolinate in the cytosol. rxn00664, no gene assigned.
- ATP + (R)-Pantoate + beta-Alanine => ADP + Orthophosphate + Pantothenate in the cytosol. (R)-pantoate:beta-alanine ligase (ADP-forming), no gene assigned.
- beta-Alanine => beta-Nitropropanoate in the cytosol. rxn00665, no gene assigned.
- beta-Nitropropanoate + NADP+ => 3-Nitroacrylate + NADPH + H+ in the cytosol. 3-nitropropanoate:NADP+ oxidoreductase, no gene assigned.
- beta-Alanine + Ammonia => 3-Aminopropiononitrile + 2 H2O in the cytosol. beta-aminopropionitrile aminohydrolase, no gene assigned.
- ATP + gamma-L-Glutamyl-L-cysteine + beta-Alanine => ADP + Orthophosphate + gamma-L-Glutamyl-L-cysteinyl-beta-alanine in the cytosol. gamma-L-glutamyl-L-cysteine:beta-alanine ligase (ADP-forming), no gene assigned.
- Pseudopaline + NAD+ + H2O => N-[(3S)-3-Amino-3-carboxypropyl]-L-histidine + 2-Oxoglutarate + NADH + H+ in the cytosol. pseudopaline:NAD+ oxidoreductase [N-[(3S)-3-amino-3-carboxypropyl]-L-histidine]-forming, no gene assigned.
- N-Long-chain-fatty-acyl-L-glutamate + H2O => Long-chain carboxylate + L-Glutamate in the cytosol. N-long-chain-fatty-acyl-L-glutamate amidohydrolase, no gene assigned.
- Thomsen-Friedenreich antigen + H2O => (Gal)1 (GalNAc)1 + [Protein]-L-serine in the cytosol. R06140, no gene assigned.
- N6-Methyl-L-lysine + H2O + Oxygen => L-Lysine + Formaldehyde + Hydrogen peroxide in the cytosol. N6-methyl-L-lysine:oxygen oxidoreductase (demethylating), no gene assigned.
- Phosphatidylethanolamine + KDO2-lipid IVA => 1,2-Diacyl-sn-glycerol + PEtN-KDO2-lipid IV(A) in the cytosol. phosphatidylethanolamine:KDO2-lipid-IVA 7''-O-ethanolaminephosphotransferase, encoded by K12975.
- Nucleoside triphosphate + Gentamicin => Diphosphate + 2''-Nucleotidylgentamicin in the cytosol. NTP:gentamicin 2''-nucleotidyltransferase, no gene assigned.
- Cetraxate benzyl ester + H2O => Cetraxate + Benzyl alcohol in the cytosol. cetraxate-benzyl-ester benzylhydrolase, no gene assigned.
- Benzoyl-CoA + Benzyl alcohol => Benzyl benzoate + CoA in the cytosol. benzoyl-CoA:benzyl alcohol O-benzoyltransferase, no gene assigned.
- 2-Aminoethylphosphonate => (2-Amino-1-hydroxyethyl)phosphonate in the cytosol. rxn02963, no gene assigned.
- D-Xylono-1,4-lactone 5-phosphate + H2O => 5-Phospho-D-xylonate in the cytosol. 5-phospho-D-xylono-1,4-lactone hydrolase, encoded by K23149.
- 3 ATP => pppA2'p5'A2'p5'A + 2 Diphosphate in the cytosol. ATP:ATP adenylyltransferase (2'-5' linkages-forming), encoded by K14216.
- cis-1,2-Dihydroxy-1,2-dihydrodibenzothiophene + NAD+ => 1,2-Dihydroxydibenzothiophene + NADH + H+ in the cytosol. cis-1,2-dihydroxy-1,2-dihydrodibenzothiophene:NAD+ oxidoreductase, no gene assigned.
- Dioscin + 3 H2O => D-Glucose + 2 L-Rhamnose + Diosgenin in the cytosol. 3-O-[alpha-L-Rha-(1->4)-[alpha-L-Rha-(1->2)]-beta-D-Glc]diosgenin hydrolase (diosgenin-forming), no gene assigned.
- N-Ethylglycine + H2O + Oxygen => Glyoxylate + Ethylamine + Hydrogen peroxide in the cytosol. N-ethylglycine:oxygen oxidoreductase (deaminating), no gene assigned.
- ent-Copalyl diphosphate => Dolabradiene + Diphosphate in the cytosol. ent-copalyl-diphosphate diphosphate-lyase (dolabradiene-forming), encoded by K23171.
- Dolabradiene + Oxygen + [Reduced NADPH---hemoprotein reductase] => 15,16-Epoxydolabrene + H2O + [Oxidized NADPH---hemoprotein reductase] in the cytosol. dolabradiene,[reduced NADPH---hemoprotein reductase]:oxygen oxidoreductase (3beta-hydroxy-15,16-epoxydolabrene-forming), no gene assigned.
- 15,16-Epoxydolabrene + Oxygen + [Reduced NADPH---hemoprotein reductase] => 3beta-Hydroxy-15,16-epoxydolabrene + H2O + [Oxidized NADPH---hemoprotein reductase] in the cytosol. 15,16-epoxydolabrene,[reduced NADPH---hemoprotein reductase]:oxygen oxidoreductase (3beta-hydroxy-15,16-epoxydolabrene-forming), no gene assigned.
- Renilla luciferin + Oxygen => Oxidized Renilla luciferin + CO2 in the cytosol. coelenterazine h:oxygen 2-oxidoreductase (decarboxylating), no gene assigned.
- alpha-L-Arabinopyranose + NADP+ => L-Arabinono-1,4-lactone + NADPH + H+ in the cytosol. alpha-L-arabinopyranose:NADP+ 1-oxidoreductase, no gene assigned.
- 3alpha,7alpha,12alpha,26-Tetrahydroxy-5beta-cholestane + Oxygen + 2 H+ + 2 Reduced adrenal ferredoxin => 3alpha,7alpha,12alpha-Trihydroxy-5beta-cholestan-26-al + 2 H2O + 2 Oxidized adrenal ferredoxin in the cytosol. 5beta-Cholestane-3alpha,7alpha,12alpha,26-tetraol:NAD+, no gene assigned.
- 3alpha,7alpha,12alpha-Trihydroxy-5beta-cholestan-26-al + NAD+ + H2O => 3alpha,7alpha,12alpha-Trihydroxy-5beta-cholestanoate + NADH + H+ in the cytosol. 3alpha,7alpha,12alpha-trihydroxy-5beta-cholestan-26-al:NAD+ 26-oxidoreductase, no gene assigned.
- UDP-glucose + Methylazoxymethanol => UDP + Cycasin in the cytosol. UDPglucose:methyl-ONN-azoxymethanol beta-D-glucosyltransferase, no gene assigned.
- O-Acylcarnitine + H2O => Fatty acid + L-Carnitine in the cytosol. O-acylcarnitine acylhydrolase, no gene assigned.
- 2-Deoxy-alpha-D-glucoside + H2O => Alcohol + 2-Deoxy-D-glucose in the cytosol. 2-deoxy-alpha-D-glucoside deoxyglucohydrolase, no gene assigned.
- Oplophorus luciferin + Oxygen => Oxidized Oplophorus luciferin + hn + CO2 in the cytosol. oplophorus-luciferin:oxygen 2-oxidoreductase (decarboxylating), no gene assigned.
- Aliphatic amide => Nitrile + H2O in the cytosol. aliphatic amide hydro-lyase, no gene assigned.
- (S)-8-Oxocitronellyl enol => (+)-cis,cis-Nepetalactol in the cytosol. (S)-8-oxocitronellyl enol cyclase [(+)-cis,cis-nepetalactol-forming], no gene assigned.
- (+)-cis,cis-Nepetalactol + NAD+ => (+)-cis,cis-Nepetalactone + NADH + H+ in the cytosol. nepetalactol:NAD+ 1-oxidoreductase, no gene assigned.
- ATP + D-Tagatopyranose 1-phosphate => ADP + D-Tagatose 1,6-bisphosphate in the cytosol. ATP:D-tagatopyranse-1-phosphate 6-phosphotransferase, no gene assigned.
- L-Lysine 1,6-lactam + H2O => L-Lysine in the cytosol. L-lysine-1,6-lactam lactamhydrolase, no gene assigned.
- (+)-epi-Isozizaene + 4 Reduced [2Fe-2S] ferredoxin + 4 H+ + 2 Oxygen => Albaflavenone + 4 Oxidized [2Fe-2S] ferredoxin + 3 H2O in the cytosol. (+)-epi-isozizaene,reduced-ferredoxin:oxygen oxidoreductase (5-hydroxylating), encoded by K12645.
- Feruloyl-polysaccharide + H2O => Ferulate + Polysaccharide in the cytosol. 4-hydroxy-3-methoxycinnamoyl-sugar hydrolase, no gene assigned.
- Ferulate + H2O => 3-Hydroxy-3-(4-hydroxy-3-methoxyphenyl)propanoate in the cytosol. R13322, no gene assigned.
- 3-Hydroxy-3-(4-hydroxy-3-methoxyphenyl)propanoate => 4-Hydroxy-3-methoxy-benzaldehyde + Acetate in the cytosol. R13323, no gene assigned.
- Ferulate => 4-Vinylguaiacol + CO2 in the cytosol. ferulate carboxy-lyase, no gene assigned.
- UDP-glucose + Ferulate => 1-O-Feruloyl-beta-D-glucose + UDP in the cytosol. UDP-glucose:ferulate D-glucosyltransferase, no gene assigned.
- Enterochelin + H2O => N-(2,3-Dihydroxybenzoyl)-L-serine trimer in the cytosol. apo-salmochelin esterase, no gene assigned.
- Cyclomaltodextrin + H2O => 1,4-alpha-D-Glucan in the cytosol. R06160, no gene assigned.
- 2 (3,4-Dimethoxyphenyl)methanol + Hydrogen peroxide => 2 (3,4-Dimethoxyphenyl)methanol radical + 2 H2O in the cytosol. (3,4-dimethoxyphenyl)methanol:hydrogen-peroxide oxidoreductase, no gene assigned.
- trans,trans-Farnesyl diphosphate => (3S)-(+)-Asterisca-2(9),6-diene + Diphosphate in the cytosol. (2E,6E)-farnesyl-diphosphate diphosphate-lyase [cyclizing, (3S)-(+)-asterisca-2(9),6-diene-forming], no gene assigned.
- Pentane-2,4-dione + Oxygen => Acetate + Methylglyoxal in the cytosol. acetylacetone:oxygen oxidoreductase, no gene assigned.
- [F-actin]-L-methionine + NADPH + Oxygen + H+ => [F-actin]-L-methionine-(R)-S-oxide + NADP+ + H2O in the cytosol. [F-actin]-L-methionine,NADPH:O2 S-oxidoreductase, no gene assigned.
- 12alpha-Hydroxy-3-oxocholan-24-oyl-CoA + NAD+ => 12alpha-Hydroxy-3-oxochol-4-en-24-oyl-CoA + NADH + H+ in the cytosol. 12alpha-hydroxy-3-oxocholan-24-oyl-CoA Delta4-oxidoreductase, no gene assigned.
- 12alpha-Hydroxy-3-oxochol-4-en-24-oyl-CoA + NAD+ => 12alpha-Hydroxy-3-oxochola-4,6-dien-24-oyl-CoA + NADH + H+ in the cytosol. 12alpha-hydroxy-3-oxochol-4-en-24-oyl-CoA Delta6-oxidoreductase, no gene assigned.
- UDP-N-acetylmuramoyl-L-alanyl-D-glutamyl-6-carboxy-L-lysyl-D-alanyl-D-alanine + H2O => UDP-N-acetylmuramoyl-L-alanyl-D-gamma-glutamyl-meso-2,6-diaminopimeloyl-D-alanine + D-Alanine in the cytosol. UDP-N-acetylmuramoyl-L-alanyl-D-glutamyl-6-carboxy-L-lysyl-D-alanyl-D-alanine carboxypeptidase, no gene assigned.
- Cholesteryl-beta-D-glucoside + H2O => Cholesterol + D-Glucose in the cytosol. cholesteryl-beta-D-glucoside glucohydrolase, no gene assigned.
- Cholesterol + Oxygen + NADPH + H+ => Cholesterol-5beta,6beta-epoxide + NADP+ + H2O in the cytosol. cholesterol,NADPH:oxygen oxidoreductase (5beta,6beta-epoxidizing), no gene assigned.
- Cholesterol-5beta,6beta-epoxide + H2O => 3beta,5alpha,6beta-Cholestanetriol in the cytosol. 5,6beta-epoxy-5beta-cholestan-3beta-ol hydrolase, no gene assigned.
- Cholesterol + Oxygen + NADPH + H+ => Cholesterol-5alpha,6alpha-epoxide + NADP+ + H2O in the cytosol. cholesterol,NADPH:oxygen oxidoreductase (5alpha,6alpha-epoxidizing), no gene assigned.
- Cholesterol-5alpha,6alpha-epoxide + H2O => 3beta,5alpha,6beta-Cholestanetriol in the cytosol. 5,6alpha-epoxy-5alpha-cholestan-3beta-ol hydrolase, no gene assigned.
- Cholesterol + 3 Oxygen + 6 H+ + 6 Reduced adrenal ferredoxin => 4-Methylpentanal + Pregnenolone + 4 H2O + 6 Oxidized adrenal ferredoxin in the cytosol. cholesterol,reduced-adrenal-ferredoxin:oxygen oxidoreductase (side-chain-cleaving), no gene assigned.
- N-Carbamoyl-D-amino acid + H2O => D-Amino acid + Ammonia + CO2 in the cytosol. N -carbamoyl-D-amino acid amidohydrolase, no gene assigned.
- threo-3-Hydroxy-D-aspartate => Oxaloacetate + Ammonia in the cytosol. threo-3-hydroxy-D-aspartate ammonia-lyase (oxaloacetate-forming), no gene assigned.
- Naringenin => Genistein in the cytosol. rxn04408, no gene assigned.
- Bis-D-fructose 2',1:2,1'-dianhydride + H2O => Inulobiose in the cytosol. bis-D-fructose-2',1:2,1'-dianhydride fructohydrolase, no gene assigned.
- Inulobiose => alpha-D-Fructofuranose-beta-D-fructofuranose 2',1:2,3'-dianhydride + H2O in the cytosol. inulobiose hydro-lyase (alpha-D-fructofuranose-beta-D-fructofuranose 2',1:2,3'-dianhydride-forming), no gene assigned.
- 1-Methyl-4-phenyl-1,2,3,6-tetrahydropyridine + NADPH + H+ + Oxygen => 1-Methyl-4-phenyl-1,2,3,6-tetrahydropyridine N-oxide + NADP+ + H2O in the cytosol. 1-methyl-4-phenyl-1,2,3,6-tetrahydropyridine,NADPH:oxygen oxidoreductase (N-oxide-forming), no gene assigned.
- Asialo-GM1 + H2O => GA2 + D-Galactose in the cytosol. Gal-beta1->3GalNAc-beta1->4Gal-beta1->4Glc-beta1->1'Cer, encoded by K12309.
- CMP-N-acetylneuraminate + GA2 => CMP + GM2 in the cytosol. CMP-N-acetylneuraminate:lactosylceramide, no gene assigned.
- GM2 + H2O => GA2 + N-Acetylneuraminate in the cytosol. rxn06752, no gene assigned.
- GA2 + H2O => Lactosylceramide + N-Acetyl-D-galactosamine in the cytosol. beta-D-Galactosyl-1,4-beta-D-glucosylceramide, encoded by K12373.
- N-Acetyl-D-galactosamine + Oxygen => N-Acetyl-D-galactosamino-1,5-lactone + Hydrogen peroxide in the cytosol. R12976, no gene assigned.
- N-Acetyl-D-galactosamino-1,5-lactone + H2O => N-acetyl-D-galactosaminate in the cytosol. R12977, no gene assigned.
- Hydrogen selenide + N-Acetyl-D-galactosamine => 1-Methylseleno-N-acetyl-D-galactosamine in the cytosol. R13281, no gene assigned.
- N-Acetyl-D-galactosamine + Oxygen + H2O => N-acetyl-D-galactosaminate + Hydrogen peroxide in the cytosol. N-acetyl-D-galactosamine:oxygen 1-oxidoreductase, no gene assigned.
- CMP-N-acetylneuraminate + GM2 => CMP + GD2 in the cytosol. rxn06750, no gene assigned.
- all-trans-Pentaprenyl diphosphate => (-)-Somaliensene B + Diphosphate in the cytosol. geranylfarnesyl-diphosphate diphosphate-lyase (cyclizing, (-)-somaliensene B-forming), no gene assigned.